One subsystem of 999409.3 (emmamglass/ProbioticsAndWomensHealth), a genome-scale metabolic model of [Clostridium] clostridioforme 90B1: 3 reactions and 2 genes.
The model file names no subsystems; reactions are grouped by the subsystem or pathway that their identifiers have in BiGG, VMH, KEGG or MetaCyc, so a group may be only a fragment of its pathway.
The model names genes by KEGG entries, such as lacy:A4V08_17550. These are probably homologs, not this organism's own genes.

reaction | equation | compartment | EC | gene rule | PMID
Isocitrate Dehydrogenase (Nadp+) | NADP + Isocitrate -> NADPH + CO2 + 2-Oxoglutarate | cytosol | 1.1.1.42 | lacy:A4V08_17550 | -
(5-L-Glutamyl)-L-amino-acid 5-glutamyltransferase (cyclizing) | gamma-Glutamylcysteine -> 5-Oxoproline + L-Cysteine | cytosol | 2.3.2.4 | cct:CC1_08810 | -
(5-L-Glutamyl)-L-amino-acid 5-glutamyltransferase (cyclizing) | (5-L-Glutamyl)-L-amino acid <-> L-Amino acid + 5-Oxoproline | cytosol | 2.3.2.4 | cct:CC1_08810 | -

Subsystem: Glutathione metabolism